One subsystem of Genome-scale metabolic model for hepatocytes, iHepatocytes2322 (RyanYip-Kat/scCompass), a genome-scale metabolic model of an organism or community that the file does not name: 27 reactions.

reaction | equation | compartment | EC | gene rule | PMID
HMR_1440 | 2 H+ + HMG-CoA + 2 NADPH => (R)-mevalonate + CoA + 2 NADP+ | cytosol | 1.1.1.34 | - | -
HMR_1445 | (R)-mevalonate + ATP => (R)-5-phosphomevalonate + ADP | cytosol | 2.7.1.36 | - | -
HMR_1448 | (R)-5-diphosphomevalonate + ADP <=> (R)-5-phosphomevalonate + ATP | cytosol | 2.7.4.2 | - | -
HMR_1454 | isopentenyl-pPP => dimethylallyl-PP | cytosol | 5.3.3.2 | - | -
Farnesyl-Diphosphate:Farnesyl-Diphosphate Farnesyltransferase | PPi + presqualene-PP <=> 2 farnesyl-PP | cytosol | 2.5.1.21 | - | -
Presqualene-Diphosphate Diphosphate-Lyase (Reducing, Squalene-Forming) | H+ + NADPH + presqualene-PP => NADP+ + PPi + squalene | cytosol | 2.5.1.21 | - | -
HMR_1470 | H+ + NADPH + O2 + squalene => H2O + NADP+ + squalene 2,3-oxide | cytosol | 1.14.13.132 | - | -
HMR_1473 | squalene 2,3-oxide => lanosterol | cytosol | 5.4.99.7 | - | -
Sterol 14Alpha-Demethylase | H+ + lanosterol + NADPH + O2 => 4,4-dimethyl-14alpha-hydroxymethyl-5alpha-cholesta-8,24-dien-3beta-ol + H2O + NADP+ | cytosol | 1.14.13.70 | - | -
Sterol 14Alpha-Demethylase | 4,4-dimethyl-14alpha-hydroxymethyl-5alpha-cholesta-8,24-dien-3beta-ol + H+ + NADPH + O2 => 4,4-dimethyl-14alpha-formyl-5alpha-cholesta-8,24-dien-3beta-ol + 2 H2O + NADP+ | cytosol | 1.14.13.70 | - | -
Sterol 14Alpha-Demethylase | 4,4-dimethyl-14alpha-formyl-5alpha-cholesta-8,24-dien-3beta-ol + H+ + NADPH + O2 => 4,4-dimethyl-5alpha-cholesta-8,14,24-trien-3beta-ol + formate + H2O + NADP+ | cytosol | 1.14.13.70 | - | -
HMR_1484 | 4,4-dimethyl-5alpha-cholesta-8,14,24-trien-3beta-ol + H+ + NADPH => 14-demethyllanosterol + NADP+ | cytosol | 1.3.1.70 | - | -
Methylsterol Monooxygenase | 14-demethyllanosterol + H+ + NADPH + O2 => 4alpha-hydroxymethyl-4beta-methyl-5alpha-cholesta-8,24-dien-3beta-ol + H2O + NADP+ | cytosol | 1.14.13.72 | - | -
Methylsterol Monooxygenase | 4alpha-hydroxymethyl-4beta-methyl-5alpha-cholesta-8,24-dien-3beta-ol + H+ + NADPH + O2 => 4alpha-formyl-4beta-methyl-5alpha-cholesta-8,24-dien-3beta-ol + 2 H2O + NADP+ | cytosol | 1.14.13.72 | - | -
Methylsterol Monooxygenase | 4alpha-formyl-4beta-methyl-5alpha-cholesta-8,24-dien-3beta-ol + H+ + NADPH + O2 => 4alpha-carboxy-4beta-methyl-5alpha-cholesta-8,24-dien-3beta-ol + H2O + NADP+ | cytosol | 1.14.13.72 | - | -
3Beta-Hydroxysteroid-4Alpha-Carboxylate 3-Dehydrogenase (Decarboxylating) | 4alpha-carboxy-4beta-methyl-5alpha-cholesta-8,24-dien-3beta-ol + NADP+ => 3-keto-4-methylzymosterol + CO2 + H+ + NADPH | cytosol | 1.1.1.170 | - | -
3Beta-Hydroxysteroid 3-Dehydrogenase | 3-keto-4-methylzymosterol + 3 H+ + NADP+ <=> 4alpha-methylzymosterol + NADPH | cytosol | 1.1.1.270 | - | -
Methylsterol Monooxygenase | 4alpha-methylzymosterol + H+ + NADPH + O2 => 4alpha-hydroxymethyl-5alpha-cholesta-8,24-dien-3beta-ol + H2O + NADP+ | cytosol | 1.14.13.72 | - | -
Methylsterol Monooxygenase | 4alpha-hydroxymethyl-5alpha-cholesta-8,24-dien-3beta-ol + H+ + NADPH + O2 => 4alpha-formyl-5alpha-cholesta-8,24-dien-3beta-ol + 2 H2O + NADP+ | cytosol | 1.14.13.72 | - | -
Methylsterol Monooxygenase | 4alpha-formyl-5alpha-cholesta-8,24-dien-3beta-ol + H+ + NADPH + O2 => 4alpha-carboxy-5alpha-cholesta-8,24-dien-3beta-ol + H2O + NADP+ | cytosol | 1.14.13.72 | - | -
3Beta-Hydroxysteroid-4Alpha-Carboxylate 3-Dehydrogenase (Decarboxylating) | 4alpha-carboxy-5alpha-cholesta-8,24-dien-3beta-ol + NADP+ => 5alpha-cholesta-8,24-dien-3-one + CO2 + H+ + NADPH | cytosol | 1.1.1.170 | - | -
3Beta-Hydroxysteroid 3-Dehydrogenase | 5alpha-cholesta-8,24-dien-3-one + H+ + NADPH => NADP+ + zymosterol | cytosol | 1.1.1.270 | - | -
HMR_1512 | zymosterol => 5alpha-cholesta-7,24-dien-3beta-ol | cytosol | 5.3.3.5 | - | -
HMR 1516 | 5alpha-cholesta-7,24-dien-3beta-ol + H+ + NADPH + O2 => 7-dehydrodesmosterol + 2 H2O + NADP+ | cytosol | 1.14.21.6 | - | -
HMR_1519 | 7-dehydrodesmosterol + H+ + NADPH => desmosterol + NADP+ | cytosol | 1.3.1.21 | - | -
HMR_1526 | desmosterol + H+ + NADPH => cholesterol + NADP+ | cytosol | 1.3.1.72 | - | -
HMR_1496 | 4alpha-carboxy-4beta-methyl-5alpha-cholesta-8,24-dien-3beta-ol + NAD+ => 3-keto-4-methylzymosterol + CO2 + H+ + NADH | cytosol | 1.1.1.170 | - | -

Subsystem: Cholesterol biosynthesis 1 (Bloch pathway)